One subsystem of AGORA2 Enterococcus faecalis TX4248, a genome-scale metabolic model of Enterococcus faecalis TX4248, version 2.01: 177 reactions and 206 genes (part 2 of 2).

- ATP [cytosol] + Glycylphenylalanine [extracellular space] + H2O [cytosol] => ADP [cytosol] + Glycylphenylalanine [cytosol] + H+ [cytosol] + phosphate [cytosol]. Glycyl-L-phenylalanine transport via ABC system, encoded by (HMPREF9498_RS04470 or HMPREF9498_RS16645) or (HMPREF9498_RS16655 or HMPREF9498_RS04460) or (HMPREF9498_RS04465 or HMPREF9498_RS16640) or (HMPREF9498_RS16660 or HMPREF9498_RS09175 or HMPREF9498_RS08650 or HMPREF9498_RS06500 or HMPREF9498_RS16045 or HMPREF9498_RS14625 or HMPREF9498_RS06495 or HMPREF9498_RS18935 or HMPREF9498_RS12175 or HMPREF9498_RS10470 or HMPREF9498_RS06835 or HMPREF9498_RS11115 or HMPREF9498_RS10755 or HMPREF9498_RS04445).
- ATP [cytosol] + Glycylproline [extracellular space] + H2O [cytosol] => ADP [cytosol] + Glycylproline [cytosol] + H+ [cytosol] + phosphate [cytosol]. Glycyl-L-proline transport via ABC system, encoded by (HMPREF9498_RS16645 or HMPREF9498_RS04470) or (HMPREF9498_RS04460 or HMPREF9498_RS16655) or (HMPREF9498_RS16640 or HMPREF9498_RS04465) or (HMPREF9498_RS12175 or HMPREF9498_RS18935 or HMPREF9498_RS06495 or HMPREF9498_RS14625 or HMPREF9498_RS16045 or HMPREF9498_RS06500 or HMPREF9498_RS16660 or HMPREF9498_RS08650 or HMPREF9498_RS09175 or HMPREF9498_RS11115 or HMPREF9498_RS10755 or HMPREF9498_RS04445 or HMPREF9498_RS06835 or HMPREF9498_RS10470).
- ATP [cytosol] + Glycyl-L-tyrosine [extracellular space] + H2O [cytosol] => ADP [cytosol] + Glycyl-L-tyrosine [cytosol] + H+ [cytosol] + phosphate [cytosol]. Glycyl-L-tyrosine transport via ABC system, encoded by (HMPREF9498_RS16645 or HMPREF9498_RS04470) or (HMPREF9498_RS16655 or HMPREF9498_RS04460) or (HMPREF9498_RS16640 or HMPREF9498_RS04465) or (HMPREF9498_RS16660 or HMPREF9498_RS09175 or HMPREF9498_RS06500 or HMPREF9498_RS08650 or HMPREF9498_RS16045 or HMPREF9498_RS14625 or HMPREF9498_RS12175 or HMPREF9498_RS06495 or HMPREF9498_RS18935 or HMPREF9498_RS06835 or HMPREF9498_RS10470 or HMPREF9498_RS11115 or HMPREF9498_RS04445 or HMPREF9498_RS10755).
- Glycine [extracellular space] + H+ [extracellular space] <=> Glycine [cytosol] + H+ [cytosol]. Glycine Reversible Transport via Proton Symport, encoded by 749495.4.865_7.peg.
- Guanine [extracellular space] + H+ [extracellular space] => Guanine [cytosol] + H+ [cytosol]. guanine transport in via proton symport, no gene assigned.
- H2O [extracellular space] <=> H2O [cytosol]. H2O Transport via Diffusion, no gene assigned.
- ATP [cytosol] + H2O [cytosol] + Protoheme [extracellular space] => ADP [cytosol] + H+ [cytosol] + Protoheme [cytosol] + phosphate [cytosol]. Heme transport via ABC system (EC 3.6.3.41), no gene assigned.
- ATP [cytosol] + H2O [cytosol] + Hg2+ [cytosol] => ADP [cytosol] + H+ [cytosol] + Hg2+ [extracellular space] + phosphate [cytosol]. Mercury (Hg+2) ABC transporter, encoded by HMPREF9498_RS13160 or HMPREF9498_RS17010 or HMPREF9498_RS19140 or HMPREF9498_RS10080 or HMPREF9498_RS04295.
- H+ [extracellular space] + L-histidine [extracellular space] <=> H+ [cytosol] + L-histidine [cytosol]. L-histidine reversible transport via proton symport, no gene assigned.
- 4-Amino-5-hydroxymethyl-2-methylpyrimidine [extracellular space] + ATP [cytosol] + H2O [cytosol] => 4-Amino-5-hydroxymethyl-2-methylpyrimidine [cytosol] + ADP [cytosol] + H+ [cytosol] + phosphate [cytosol]. Hydroxymethylpyrimidine transport via ABC, encoded by 749495.4.1250_26.peg.
- Hypoxanthine [extracellular space] <=> Hypoxanthine [cytosol]. Hypoxanthine Transport, encoded by HMPREF9498_RS04065 or HMPREF9498_RS12465.
- H+ [extracellular space] + L-isoleucine [extracellular space] <=> H+ [cytosol] + L-isoleucine [cytosol]. L-isoleucine reversible transport via proton symport, encoded by HMPREF9498_RS06885.
- L-isoleucine [extracellular space] + Sodium [extracellular space] => L-isoleucine [cytosol] + Sodium [cytosol]. Transport of L-Isoleucine  via Sodium Symport, encoded by 749495.4.596_27.peg.
- H+ [extracellular space] + Lactulose [extracellular space] <=> H+ [cytosol] + Lactulose [cytosol]. Lactulose transport via proton symport, no gene assigned.
- Lactose [extracellular space] + Phosphoenolpyruvate [cytosol] => Lactose 6-phosphate [cytosol] + Pyruvate [cytosol]. Lactose transport via PEP:Pyr PTS (EC 2.8.3.1), encoded by HMPREF9498_RS06310 or HMPREF9498_RS06305 or HMPREF9498_RS06310.
- H+ [extracellular space] + L-leucine [extracellular space] <=> H+ [cytosol] + L-leucine [cytosol]. L-leucine reversible transport via proton symport, encoded by HMPREF9498_RS06885.
- L-leucine [extracellular space] + Sodium [extracellular space] => L-leucine [cytosol] + Sodium [cytosol]. Transport of L-Leucine via Sodium Symport, encoded by 749495.4.596_27.peg.
- H+ [extracellular space] + L-lysine [extracellular space] <=> H+ [cytosol] + L-lysine [cytosol]. L-lysine reversible transport via proton symport, encoded by 749495.4.599_25.peg or 749495.4.600_27.peg.
- H+ [extracellular space] + L-lactate [extracellular space] <=> H+ [cytosol] + L-lactate [cytosol]. L-Lactate Reversible Transport via Proton Symport, no gene assigned.
- ATP [cytosol] + H2O [cytosol] + Maltohexaose [extracellular space] => ADP [cytosol] + H+ [cytosol] + Maltohexaose [cytosol] + phosphate [cytosol]. maltohexaose transport via ABC system, encoded by HMPREF9498_RS19420 or HMPREF9498_RS19425 or HMPREF9498_RS19415.
- ATP [cytosol] + H2O [cytosol] + maltotriose [extracellular space] => ADP [cytosol] + H+ [cytosol] + maltotriose [cytosol] + phosphate [cytosol]. Maltotriose transport via ABC system (EC 3.6.3), encoded by unknown gene and HMPREF9498_RS19415 and HMPREF9498_RS19425 and HMPREF9498_RS19420.
- ATP [cytosol] + H2O [cytosol] + Maltose [extracellular space] => ADP [cytosol] + H+ [cytosol] + Maltose [cytosol] + phosphate [cytosol]. maltose transport via ABC system (EC 3.6.3.19), encoded by (HMPREF9498_RS15800 and HMPREF9498_RS15805 and HMPREF9498_RS15795) or HMPREF9498_RS04600 or (HMPREF9498_RS19425 and HMPREF9498_RS19420 and HMPREF9498_RS19415).
- Maltose [extracellular space] + Phosphoenolpyruvate [cytosol] => Maltose 6-phosphate [cytosol] + Pyruvate [cytosol]. maltose transport via PEP:Pyr PTS, encoded by (HMPREF9498_RS04695 or HMPREF9498_RS09020) and HMPREF9498_RS12935 and (HMPREF9498_RS04695 or HMPREF9498_RS09020) and unknown gene.
- H+ [extracellular space] + L-malate [extracellular space] <=> H+ [cytosol] + L-malate [cytosol]. L-malate reversible transport via proton symport, no gene assigned.
- ATP [cytosol] + H2O [cytosol] + D-Mannose [extracellular space] => ADP [cytosol] + H+ [cytosol] + D-Mannose [cytosol] + phosphate [cytosol]. mannose transport via ABC transporter, no gene assigned.
- D-Mannose [extracellular space] + Phosphoenolpyruvate [cytosol] => D-Mannose 6-phosphate [cytosol] + Pyruvate [cytosol]. D-mannose transport via PEP:Pyr PTS, encoded by (HMPREF9498_RS05330 or HMPREF9498_RS16100 or HMPREF9498_RS16140 or HMPREF9498_RS08995) or ((HMPREF9498_RS16095 or HMPREF9498_RS16145 or HMPREF9498_RS08990 or HMPREF9498_RS05325) and HMPREF9498_RS12935 and unknown gene and (HMPREF9498_RS07300 or HMPREF9498_RS08985 or HMPREF9498_RS0103690 or HMPREF9498_RS08980 or HMPREF9498_RS16090 or HMPREF9498_RS05320) and (HMPREF9498_RS08985 or HMPREF9498_RS16080 or HMPREF9498_RS05315)).
- ATP [cytosol] + H2O [cytosol] + L-methionyl-L-alanine [extracellular space] => ADP [cytosol] + H+ [cytosol] + L-methionyl-L-alanine [cytosol] + phosphate [cytosol]. L-methionyl-L-alanine transport via ABC system, encoded by (HMPREF9498_RS16645 or HMPREF9498_RS04470) or (HMPREF9498_RS16655 or HMPREF9498_RS04460) or (HMPREF9498_RS16640 or HMPREF9498_RS04465) or (HMPREF9498_RS11115 or HMPREF9498_RS10755 or HMPREF9498_RS04445 or HMPREF9498_RS06835 or HMPREF9498_RS10470 or HMPREF9498_RS12175 or HMPREF9498_RS18935 or HMPREF9498_RS06495 or HMPREF9498_RS16045 or HMPREF9498_RS14625 or HMPREF9498_RS16660 or HMPREF9498_RS08650 or HMPREF9498_RS06500 or HMPREF9498_RS09175).
- ATP [cytosol] + H2O [cytosol] + D-Methionine [extracellular space] => ADP [cytosol] + H+ [cytosol] + D-Methionine [cytosol] + phosphate [cytosol]. D-methionine transport via ABC system, encoded by (WP_002362228.1 or HMPREF9498_RS17445 or HMPREF9498_RS16215 or HMPREF9498_RS15055) and (HMPREF9498_RS17440 or HMPREF9498_RS15050) and unknown gene.
- ATP [cytosol] + H2O [cytosol] + L-Methionine Sulfoxide [extracellular space] => ADP [cytosol] + H+ [cytosol] + L-Methionine Sulfoxide [cytosol] + phosphate [cytosol]. L-methionine S-oxide transport via ABC system, encoded by (HMPREF9498_RS15050 or HMPREF9498_RS17440) and unknown gene and (HMPREF9498_RS17445 or WP_002362228.1 or HMPREF9498_RS16215 or HMPREF9498_RS15055).
- ATP [cytosol] + H2O [cytosol] + L-methionine-R-sulfoxide [extracellular space] => ADP [cytosol] + H+ [cytosol] + L-methionine-R-sulfoxide [cytosol] + phosphate [cytosol]. L-methionine R-oxide transport via ABC system, encoded by (HMPREF9498_RS15055 or HMPREF9498_RS16215 or HMPREF9498_RS17445 or WP_002362228.1) and unknown gene and (HMPREF9498_RS15050 or HMPREF9498_RS17440).
- ATP [cytosol] + H2O [cytosol] + L-methionine [extracellular space] => ADP [cytosol] + H+ [cytosol] + L-methionine [cytosol] + phosphate [cytosol]. L-methionine transport via ABC system, encoded by 749495.4.2160_26.peg or 749495.4.2161_27.peg or 749495.4.2162_28.peg or 749495.4.2169_23.peg or 749495.4.2171_25.peg or 749495.4.2397_23.peg or 749495.4.2399_25.peg or 749495.4.2641_25.peg or 749495.4.868_23.peg.
- Menaquinone 8 [cytosol] <=> Menaquinone 8 [extracellular space]. Menaquinone Secretion/ Uptake (Menaquinone 8), no gene assigned.
- D-Mannitol [extracellular space] + Phosphoenolpyruvate [cytosol] => D-Mannitol 1-phosphate [cytosol] + Pyruvate [cytosol]. mannitol transport via PEP:Pyr PTS, encoded by HMPREF9498_RS12935 and (HMPREF9498_RS07540 or HMPREF9498_RS07520) and (HMPREF9498_RS07540 or HMPREF9498_RS07520) and unknown gene and (HMPREF9498_RS07515 or HMPREF9498_RS07530).
- ATP [cytosol] + H2O [cytosol] + Mn2+ [extracellular space] => ADP [cytosol] + H+ [cytosol] + Mn2+ [cytosol] + phosphate [cytosol]. manganese transport via ABC system (EC 3.6.3.35), encoded by (HMPREF9498_RS15075 or HMPREF9498_RS10115) and (HMPREF9498_RS10110 or HMPREF9498_RS15080) and (HMPREF9498_RS10105 or HMPREF9498_RS15085) and unknown gene.
- H+ [extracellular space] + Mn2+ [extracellular space] => H+ [cytosol] + Mn2+ [cytosol]. manganese transport in via proton symport, encoded by HMPREF9498_RS05765 or HMPREF9498_RS11100.
- Menaquinone 7 [cytosol] => Menaquinone 7 [extracellular space]. Menaquinone 7 secretion, no gene assigned.
- 5-Methyltetrahydrofolate [cytosol] => 5-Methyltetrahydrofolate [extracellular space]. Transport of Thf, Extracellular, no gene assigned.
- ATP [cytosol] + H2O [cytosol] + Nicotinate [extracellular space] => ADP [cytosol] + H+ [cytosol] + Nicotinate [cytosol] + phosphate [cytosol]. Nicotinic acid transport in via ABC transporter, encoded by 749495.4.150.peg.
- H+ [extracellular space] + Sodium [cytosol] <=> H+ [cytosol] + Sodium [extracellular space]. Sodium Proton Antiporter (H:Na Is 1:1), encoded by (HMPREF9498_RS10070 or HMPREF9498_RS18620) or ((HMPREF9498_RS18620 or HMPREF9498_RS10070) and (WP_002363118.1 or WP_002393698.1)).
- Ammonium [extracellular space] <=> Ammonium [cytosol]. Transport of Ammonium ion (EC 3.2.1.18), no gene assigned.
- NMN [extracellular space] => NMN [cytosol]. NMN permease, encoded by 749495.4.1784_8.peg.
- O2 [extracellular space] => O2 [cytosol]. O2 transport in via diffusion, no gene assigned.
- ATP [cytosol] + H2O [cytosol] + Lead [cytosol] => ADP [cytosol] + H+ [cytosol] + Lead [extracellular space] + phosphate [cytosol]. Lead (Pb+2) ABC transporter, encoded by HMPREF9498_RS13160 or HMPREF9498_RS19140 or HMPREF9498_RS10080 or HMPREF9498_RS17010 or HMPREF9498_RS04295.
- ATP [cytosol] + H2O [cytosol] + phosphate [extracellular space] => ADP [cytosol] + H+ [cytosol] + 2 phosphate [cytosol]. phosphate transport via ABC system (EC 3.6.3.27), encoded by (HMPREF9498_RS12005 or HMPREF9498_RS12010) and (HMPREF9498_RS11750 or HMPREF9498_RS12025) and HMPREF9498_RS12015 and HMPREF9498_RS12020.
- H+ [extracellular space] + phosphate [extracellular space] <=> H+ [cytosol] + phosphate [cytosol]. Transport of Orthophosphate (EC 3.2.1.18), encoded by HMPREF9498_RS17660.
- ATP [cytosol] + H2O [cytosol] + (R)-Pantothenate [extracellular space] => ADP [cytosol] + H+ [cytosol] + phosphate [cytosol] + (R)-Pantothenate [cytosol]. Pantothenate transport via ECF transporter, no gene assigned.
- H+ [cytosol] + Diphosphate [cytosol] => H+ [extracellular space] + Diphosphate [extracellular space]. Diphosphate export via proton symport, encoded by HMPREF9498_RS17660.
- ATP [cytosol] + H2O [cytosol] + L-proline [extracellular space] => ADP [cytosol] + H+ [cytosol] + phosphate [cytosol] + L-proline [cytosol]. L-proline transport via ABC system, encoded by HMPREF9498_RS12660 or HMPREF9498_RS12665.
- ATP [cytosol] + H2O [cytosol] + Putrescine [extracellular space] => ADP [cytosol] + H+ [cytosol] + phosphate [cytosol] + Putrescine [cytosol]. Putrescine-ABC transport (EC 3.6.3.31), encoded by unknown gene and (HMPREF9498_RS07720 or HMPREF9498_RS16900) and unknown gene and (HMPREF9498_RS07730 or HMPREF9498_RS16895) and (HMPREF9498_RS07725 or HMPREF9498_RS16885) and unknown gene and (HMPREF9498_RS07735 or HMPREF9498_RS16890).
- ATP [cytosol] + H2O [cytosol] + Pyridoxamine [extracellular space] => ADP [cytosol] + H+ [cytosol] + phosphate [cytosol] + Pyridoxamine [cytosol]. Pyridoxamine transport via ECF transporter, no gene assigned.
- ATP [cytosol] + H2O [cytosol] + Pyridoxine [extracellular space] => ADP [cytosol] + H+ [cytosol] + phosphate [cytosol] + Pyridoxine [cytosol]. Pyridoxine transport via ECF transporter, no gene assigned.
- ATP [cytosol] + H2O [cytosol] + Pyridoxal [extracellular space] => ADP [cytosol] + H+ [cytosol] + phosphate [cytosol] + Pyridoxal [cytosol]. Pyridoxal transport via ECF transporter, no gene assigned.
- ATP [cytosol] + H2O [cytosol] + Ubiquinone-8 [extracellular space] => ADP [cytosol] + H+ [cytosol] + phosphate [cytosol] + Ubiquinone-8 [cytosol]. Ubiquinone-8 uptake via ABC transporter, no gene assigned.
- R406 [cytosol] => R406 [extracellular space]. beta-glucuronidase reaction product export R406, no gene assigned.
- H+ [extracellular space] + R788 (Fostamatinib) [extracellular space] => H+ [cytosol] + R788 (Fostamatinib) [cytosol]. R788 (Fostamatinib) transport in via proton symport, no gene assigned.
- H+ [extracellular space] + Riboflavin [extracellular space] => H+ [cytosol] + Riboflavin [cytosol]. riboflavin transport in via proton symport, encoded by HMPREF9498_RS18780.
- Riboflavin [extracellular space] <=> Riboflavin [cytosol]. Postulated Transport Reaction, encoded by 749495.4.3005.peg.
- ATP [cytosol] + H2O [cytosol] + Riboflavin [extracellular space] => ADP [cytosol] + H+ [cytosol] + phosphate [cytosol] + Riboflavin [cytosol]. Riboflavin Transport (ATP Dependent), encoded by 749495.4.2905.peg.
- Phosphoenolpyruvate [cytosol] + Salicin [extracellular space] => Pyruvate [cytosol] + Salicin 6-phosphate [cytosol]. salicin transport via PEP:Pyr PTS, encoded by (HMPREF9498_RS18470 or HMPREF9498_RS09945 or HMPREF9498_RS17130) and (HMPREF9498_RS17130 or HMPREF9498_RS09945 or HMPREF9498_RS18470) and HMPREF9498_RS12935 and (HMPREF9498_RS17130 or HMPREF9498_RS09945 or HMPREF9498_RS18470) and unknown gene.
- Phosphoenolpyruvate [cytosol] + D-glucitol [extracellular space] => Pyruvate [cytosol] + D-Sorbitol 6-phosphate [cytosol]. D sorbitol transport via PEPPyr PTS, encoded by HMPREF9498_RS08760 and HMPREF9498_RS12935 and HMPREF9498_RS08750 and HMPREF9498_RS08755 and unknown gene.
- H+ [extracellular space] + L-serine [extracellular space] <=> H+ [cytosol] + L-serine [cytosol]. L-serine reversible transport via proton symport, no gene assigned.
- H+ [extracellular space] + sulfate [extracellular space] <=> H+ [cytosol] + sulfate [cytosol]. sulfate transport in via proton symport, encoded by HMPREF9498_RS06615 or HMPREF9498_RS04515 or WP_002355804.1.
- ATP [cytosol] + H2O [cytosol] + Spermidine [extracellular space] => ADP [cytosol] + H+ [cytosol] + phosphate [cytosol] + Spermidine [cytosol]. spermidine transport via ABC system (EC 3.6.3.31), encoded by unknown gene and (HMPREF9498_RS07720 or HMPREF9498_RS16900) and unknown gene and (HMPREF9498_RS16895 or HMPREF9498_RS07730) and (HMPREF9498_RS16885 or HMPREF9498_RS07725) and unknown gene and (HMPREF9498_RS16890 or HMPREF9498_RS07735).
- H+ [extracellular space] + Succinate [extracellular space] <=> H+ [cytosol] + Succinate [cytosol]. succinate transport via proton symport, no gene assigned.
- Phosphoenolpyruvate [cytosol] + Sucrose [extracellular space] => Pyruvate [cytosol] + Sucrose 6-phosphate [cytosol]. sucrose transport via PEP:Pyr PTS (EC 2.7.1.69), encoded by HMPREF9498_RS12935 and (HMPREF9498_RS17695 or HMPREF9498_RS18500) and (HMPREF9498_RS18500 or HMPREF9498_RS17695) and unknown gene.
- 5,6,7,8-Tetrahydrofolate [cytosol] => 5,6,7,8-Tetrahydrofolate [extracellular space]. Tetrahydrofolate secretion, no gene assigned.
- ATP [cytosol] + H2O [cytosol] + Thiamin [extracellular space] => ADP [cytosol] + H+ [cytosol] + phosphate [cytosol] + Thiamin [cytosol]. thiamine transport via ABC system, encoded by 749495.4.2354.peg.
- H+ [cytosol] + Thiamin [extracellular space] <=> H+ [extracellular space] + Thiamin [cytosol]. Thiamine Transport in via Proton Antiport, encoded by HMPREF9498_RS14040.
- H+ [extracellular space] + L-threonine [extracellular space] <=> H+ [cytosol] + L-threonine [cytosol]. L-threonine reversible transport via proton symport, no gene assigned.
- H+ [extracellular space] + Trimethylamine N-oxide [extracellular space] <=> H+ [cytosol] + Trimethylamine N-oxide [cytosol]. Trimethylamine N-oxide transport via proton symport, reversible, no gene assigned.
- H+ [extracellular space] + trimethylamine [extracellular space] <=> H+ [cytosol] + trimethylamine [cytosol]. Trimethylamine transport via proton symport, reversible, no gene assigned.
- Phosphoenolpyruvate [cytosol] + Trehalose [extracellular space] => Pyruvate [cytosol] + alpha,alpha-Trehalose 6-phosphate [cytosol]. trehalose transport via PEP:Pyr PTS (EC 2.7.1.69), encoded by HMPREF9498_RS15755 and HMPREF9498_RS15755 and HMPREF9498_RS12935 and unknown gene.
- H+ [extracellular space] + L-tryptophan [extracellular space] <=> H+ [cytosol] + L-tryptophan [cytosol]. L-tryptophan reversible transport via proton symport, no gene assigned.
- H+ [extracellular space] + Tyramine [extracellular space] <=> H+ [cytosol] + Tyramine [cytosol]. Tyramine transport in via proton symport reversible, no gene assigned.
- H+ [extracellular space] + L-tyrosine [extracellular space] <=> H+ [cytosol] + L-tyrosine [cytosol]. L-tyrosine reversible transport via proton symport, encoded by 749495.4.333.peg.
- H+ [extracellular space] + uracil [extracellular space] => H+ [cytosol] + uracil [cytosol]. uracil transport in via proton symport, encoded by HMPREF9498_RS14040 or (HMPREF9498_RS11825 or WP_002357410.1).
- H+ [extracellular space] + L-valine [extracellular space] <=> H+ [cytosol] + L-valine [cytosol]. L-valine reversible transport via proton symport, encoded by HMPREF9498_RS06885.
- Sodium [extracellular space] + L-valine [extracellular space] => Sodium [cytosol] + L-valine [cytosol]. L-Valine Transport in via Sodium Symport, encoded by 749495.4.596_27.peg.
- H+ [extracellular space] + Xanthine [extracellular space] => H+ [cytosol] + Xanthine [cytosol]. xanthine transport in via proton symport, encoded by 749495.4.2696.peg or 749495.4.2755.peg.
- ATP [cytosol] + H2O [cytosol] + Zinc [extracellular space] => ADP [cytosol] + H+ [cytosol] + phosphate [cytosol] + Zinc [cytosol]. zinc transport via ABC system (EC 3.6.3.5), encoded by (HMPREF9498_RS14740 or HMPREF9498_RS09150) and HMPREF9498_RS09155 and HMPREF9498_RS09145.
- L-glutamate [extracellular space] + Sodium [extracellular space] => L-glutamate [cytosol] + Sodium [cytosol]. Major Facilitator (Mfs) Tcdb:2.A.18.6.3, encoded by HMPREF9498_RS14225.
- Chloride [extracellular space] <=> Chloride [cytosol]. Major Facilitator(MFS) TCDB:2.A.1.14.6, no gene assigned.
- 7-Aminoclonazepam [extracellular space] <=> 7-Aminoclonazepam [cytosol]. 7-Aminoclonazepam transport, reversible, hypothetical reaction, no gene assigned.
- 7-Amino Nitrozepam [extracellular space] <=> 7-Amino Nitrozepam [cytosol]. 7-Amino Nitrozepam transport, reversible, hypothetical reaction, no gene assigned.
- Chloramphenicol [extracellular space] <=> Chloramphenicol [cytosol]. Chloramphenicol transport, reversible, hypothetical reaction, no gene assigned.
- Clonazepam [extracellular space] <=> Clonazepam [cytosol]. Clonazepam transport, reversible, hypothetical reaction, no gene assigned.
- Nitrosochloramphenicol [extracellular space] <=> Nitrosochloramphenicol [cytosol]. Nitrosochloramphenicol transport, reversible, hypothetical reaction, no gene assigned.
- Nitrazepam, Benzalin, Neozepam [extracellular space] <=> Nitrazepam, Benzalin, Neozepam [cytosol]. Nitrazepam transport, reversible, hypothetical reaction, no gene assigned.
- ATP [cytosol] + Cu2+ [extracellular space] + H2O [cytosol] => ADP [cytosol] + Cu2+ [cytosol] + H+ [cytosol] + phosphate [cytosol]. Copper transport via ABC system (EC 3.6.3.4), encoded by HMPREF9498_RS04295 or WP_002364734.1 or HMPREF9498_RS19140 or HMPREF9498_RS17010 or HMPREF9498_RS10080 or WP_002402099.1 or HMPREF9498_RS13160.
- ATP [cytosol] + Cu2+ [cytosol] + H2O [cytosol] => ADP [cytosol] + Cu2+ [extracellular space] + H+ [cytosol] + phosphate [cytosol]. Copper export via ATPase (EC 3.6.3, 3.6.3.4), encoded by HMPREF9498_RS13160 or WP_002402099.1 or WP_002364734.1 or HMPREF9498_RS17010 or HMPREF9498_RS19140 or HMPREF9498_RS10080 or HMPREF9498_RS04295.
- potassium [extracellular space] <=> potassium [cytosol]. potassium transport via uniport reversible (facilitated diffusion), no gene assigned.
- H+ [extracellular space] + potassium [cytosol] => H+ [cytosol] + potassium [extracellular space]. potassium proton antiporter irreversible, encoded by HMPREF9498_RS10065 or HMPREF9498_RS08520.
- potassium [cytosol] + Ammonium [extracellular space] => potassium [extracellular space] + Ammonium [cytosol]. ammonium transport out via K+ antiport, encoded by HMPREF9498_RS15860.
- ATP [cytosol] + H2O [cytosol] + magnesium [extracellular space] => ADP [cytosol] + H+ [cytosol] + magnesium [cytosol] + phosphate [cytosol]. magnesium transport via ABC system (EC 3.6.3.2), no gene assigned.
- magnesium [cytosol] <=> magnesium [extracellular space]. magnesium transport in/out via permease (no H+), encoded by HMPREF9498_RS04855.
- ATP [cytosol] + H2O [cytosol] + D-ribose [cytosol] => ADP [cytosol] + H+ [cytosol] + phosphate [cytosol] + D-ribose [extracellular space]. D-ribose transport out via ABC system, encoded by unknown genes and HMPREF9498_RS04040.
- ATP [cytosol] + H2O [cytosol] + D-ribose [extracellular space] => ADP [cytosol] + H+ [cytosol] + phosphate [cytosol] + D-ribose [cytosol]. D-ribose transport via ABC system (EC 3.6.3.17), encoded by unknown genes and HMPREF9498_RS04040) or HMPREF9498_RS04045.

Subsystem: Transport, extracellular